Reactions with no subsystem in Roseburia sp. CAG:303 (metagenomic species pangenome msp_0305) (part 1 of 3)
Subsystem of Gut microbiome atlas model msp_0305, a genome-scale metabolic model of Roseburia sp. CAG:303 (metagenomic species pangenome msp_0305). It holds 517 reactions.

- 2 Melitose <=> Sucrose + 1F-alpha-D-Galactosylraffinose in the cytosol. Raffinose:raffinose alpha-D-galactosyltransferase (EC 2.4.1.166), no gene assigned.
- Phosphate + PPi => H2O + Triphosphate in the cytosol. Triphosphate phosphohydrolase (EC 3.6.1.25, 3.6.1.1), no gene assigned.
- ADP + H+ + Triphosphate => ATP + PPi in the cytosol. ATP:polyphosphate phosphotransferase (EC 2.7.4.1), no gene assigned.
- AMP + H+ + Triphosphate <=> ADP + PPi in the cytosol. adenylate kinase (Inorganic triphosphate) (EC 2.7.4.3), no gene assigned.
- H2O + Adenosine 3-5-bisphosphate => Phosphate + AMP + H+ in the cytosol. Adenosine 3',5'-bisphosphate 3'(2')-phosphohydrolase (EC 3.1.3.7), no gene assigned.
- NH3 + S-Inosyl-L-homocysteine => H2O + S-Adenosyl-homocysteine + H+ in the cytosol. S-Adenosyl-L-homocysteine aminohydrolase (EC 3.5.4.28), no gene assigned.
- 2 S-Adenosyl-L-methionine + 2 H+ + Uroporphyrin III <=> 2 S-Adenosyl-homocysteine + Sirohydrochlorin in the cytosol. S-Adenosyl-L-methionine:uroporphyrin-III C-methyltransferase (EC 2.1.1.107), no gene assigned.
- 2 S-Adenosyl-L-methionine + UroporphyrinogenIII <=> 2 S-Adenosyl-homocysteine + 4 H+ + Sirohydrochlorin in the cytosol. uroporphyrinogen methyltransferase (EC 2.1.1.107), no gene assigned.
- 2 S-Adenosyl-L-methionine + dTDP-3-amino-3,4,6-trideoxy-D-glucose <=> 2 S-Adenosyl-homocysteine + dTDP-alpha-D-desosamine in the cytosol. S-adenosyl-L-methionine:dTDP-3-amino-3,4,6-trideoxy-D-glucoseN-methyltransferase (dTDP-D-desosamine-forming) (EC 2.1.1.-), no gene assigned.
- Fe2+ + Sirohydrochlorin <=> 2 H+ + Siroheme in the cytosol. sirohydrochlorin ferrochelatase, no gene assigned.
- 54.613 H2O + 59.98 ATP + 0.001787 NAD + 4.5e-05 NADH + 0.000335 NADPH + 0.000112 NADP + 0.000168 CoA + 0.01128 NH3 + 0.000223 FAD + 0.000223 Pyridoxal phosphate + 0.000223 S-Adenosyl-L-methionine + 0.000279 Acetyl-CoA + 0.2557 L-Glutamate + 0.000223 Heme + 0.003008 Mn2+ + 0.5953 Glycine + 0.003008 Zn2+ + 0.4991 L-Alanine + 0.2091 GTP + 0.3334 L-Lysine + 0.2342 L-Aspartate + 0.000223 GSH + 0.00376 Sulfate + 0.2874 L-Arginine + 0.1298 CTP + 0.2557 L-Glutamine + 0.2097 L-Serine + 0.000223 TPP + 0.003008 Cu2+ + 0.1493 L-Methionine + 0.1401 UTP + 0.004512 Ca2+ + 0.05523 L-Tryptophan + 0.18 L-Phenylalanine + 0.134 L-Tyrosine + 3.1e-05 Malonyl-CoA + 9.8e-05 Succinyl-CoA + 0.08899 L-Cysteine + 0.000223 Tetrahydrofolate + 0.004512 Cl- + 0.4378 L-Leucine + 0.02481 dATP + 0.03327 Putrescine + 0.0921 L-Histidine + 0.000223 5-10-Methylenetetrahydrofolate + 0.2148 L-Proline + 0.2342 L-Asparagine + 0.003008 Co2+ + 0.4119 L-Valine + 0.2465 L-Threonine + 0.000223 10-Formyltetrahydrofolate + 0.000223 Chorismate + 0.000223 Riboflavin + 0.02561 dGTP + 0.007519 Mg + 0.006744 Spermidine + 0.2823 L-Isoleucine + 0.000223 5-Methyltetrahydrofolate + 0.02561 dCTP + 0.02481 TTP + 0.000223 Siroheme + 5.5e-05 Bactoprenyl diphosphate + 0.006767 Fe2+ + 0.006767 fe3 + 0.001345 two linked disacharide tripeptide murein units (uncrosslinked, middle of chain) + 0.000605 two disacharide linked murein units, tripeptide crosslinked tetrapeptide (A2pm->D-ala) (middle of chain) + 0.005381 two linked disacharide tetrapeptide murein units (uncrosslinked, middle of chain) + 0.005448 two disacharide linked murein units, tetrapeptide corsslinked tetrapeptide (A2pm->D-ala) (middle of chain) + 0.000673 three disacharide linked murein units (tetrapeptide crosslinked tetrapeptide (A2pm->D-ala) & tetrapeptide corsslinked tetrapeptide (A2pm->D-ala)) (middle of chain) => 59.81 ADP + 58.8062 Phosphate + 0.7498 PPi + 59.81 H+ + Biomass in the cytosol. Biomass_Bacteria, no gene assigned.
- H2O + Acetamide => NH3 + Acetate in the cytosol. Acetamide amidohydrolase (EC 3.5.1.4), no gene assigned.
- Selenocysteine + O-Acetylhomoserine <=> Acetate + H+ + Selenocystathionine in the cytosol. O-Acetylhomoserine succinate-lyase (adding cysteine) (EC 2.5.1.48), no gene assigned.
- ATP + Acetate + H+ + Citrate (pro-3S)-lyase (thiol form) <=> PPi + AMP + Citrate (pro-3S)-lyase (acetyl form) in the cytosol. Acetate:citrate-(pro-3S)-lyase(thiol-form) ligase (AMP-forming) (EC 6.2.1.22), no gene assigned.
- H2O + Selenocystathionine <=> NH3 + 2-Oxobutyrate + Selenocysteine in the cytosol. Selenocystathionine Lysteine-lyase (deaminating) (EC 4.4.1.1), no gene assigned.
- 2-Oxobutyrate + 2-Hydroxyethyl-ThPP => TPP + 2-Aceto-2-hydroxybutanoate in the cytosol. (S)-2-Aceto-2-hydroxybutanoate pyruvate-lyase (carboxylating) (EC 2.2.1.6), no gene assigned.
- TPP + ALCTT <=> Pyruvate + 2-Hydroxyethyl-ThPP in the cytosol. 2-Acetolactate pyruvate-lyase (carboxylating) (EC 2.2.1.6), no gene assigned.
- H2O + Cystathionine <=> NH3 + Pyruvate + Homocysteine in the cytosol. Cystathionine L-homocysteine-lyase (deaminating) (EC 4.4.1.8), no gene assigned.
- CoA + Pyruvate + Oxidizedferredoxin => CO2 + Acetyl-CoA + H+ + Reducedferredoxin in the cytosol. rxn05938 (EC 1.2.7.1), no gene assigned.
- Acetyl-CoA + Maltose => CoA + Acetyl-maltose in the cytosol. Acetyl-CoA:maltose O-acetyltransferase (EC 2.3.1.79), no gene assigned.
- Acetyl-CoA + Bekanamycin => CoA + H+ + N6'-Acetylkanamycin-B in the cytosol. Acetyl-CoA:kanamycin-B N6'-acetyltransferase (EC 2.3.1.82), no gene assigned.
- Acetyl-CoA + Chloramphenicol => CoA + Chloramphenicol 3-acetate in the cytosol. Acetyl-CoA:chloramphenicol O3-acetyltransferase (EC 2.3.1.28), no gene assigned.
- 14 NADPH + Acetyl-CoA + 20 H+ + 7 Malonyl-CoA => 6 H2O + 14 NADP + 8 CoA + 7 CO2 + Palmitate in the cytosol. KAS8 (EC 2.3.1.41), no gene assigned.
- 12 NADPH + Acetyl-CoA + 17 H+ + 6 Malonyl-CoA => 5 H2O + 12 NADP + 7 CoA + 6 CO2 + Myristic acid in the cytosol. b-ketoacyl synthetase (n-C14:0) (EC 2.3.1.41), no gene assigned.
- Acetyl-CoA + beta-D-Galactoside => CoA + 6-Acetyl-beta-D-galactoside in the cytosol. Acyl-CoA:beta-D-galactoside 6-acetyltransferase (EC 2.3.1.18), no gene assigned.
- Acetyl-CoA + Carboxybiotin-carboxyl-carrier protein => Malonyl-CoA + Holo-[carboxylase] in the cytosol. Acetyl-CoA:carbon-dioxide ligase (ADP-forming) (EC 6.4.1.2), no gene assigned.
- 10 NADPH + 14 H+ + 5 Malonyl-CoA + Isobutyryl-CoA => 4 H2O + 10 NADP + 6 CoA + 5 CO2 + fa1 in the cytosol. KAS1 (EC 2.3.1.41), no gene assigned.
- ATP + CoA + H+ + fa1 => PPi + AMP + fa1coa in the cytosol. FACOAL140(ISO) (EC 6.2.1.3), no gene assigned.
- Glycerol-3-phosphate + 0.1 Palmitoyl-CoA + 0.03 strcoa + 0.03 Myristoyl-CoA + 0.07 fa11coa + 0.17 fa12coa + 0.01 fa1coa + 0.2 fa3coa + 0.34 fa4coa + 0.05 fa6coa <=> CoA + 0.01 1ag3p_BS in the cytosol. G3POA_BS (EC 2.3.1.15), no gene assigned.
- Glycerol-3-phosphate + 0.1 Palmitoyl-CoA + 0.03 strcoa + 0.03 Myristoyl-CoA + 0.07 Iso-C17:0 CoA + 0.17 Anteiso-C17:0 CoA + 0.01 Iso-C14:0 CoA + 0.2 Iso-C15:0 CoA + 0.34 Anteiso-C15:0 CoA + 0.05 Iso-C16:0 CoA <=> CoA + 0.01 1ag3p_BS in the cytosol. glycerol-3-phosphate O-acyltransferase (EC 2.3.1.15), no gene assigned.
- Glycerol-3-phosphate + fa1coa => CoA + 1-isotetradecanoyl-sn-glycerol 3-phosphate in the cytosol. isotetradecanoyl-glycerol-3-phosphate O-acyltransferase (EC 2.3.1.15), no gene assigned.
- fa1coa + 1-isotetradecanoyl-sn-glycerol 3-phosphate => CoA + 1,2-diisotetradecanoyl-sn-glycerol 3-phosphate in the cytosol. isotetradecanoyl-1-acylglycerol-3-phosphate O-acyltransferase (EC 2.3.1.51), no gene assigned.
- CTP + 1,2-diisotetradecanoyl-sn-glycerol 3-phosphate <=> PPi + CDP-1,2-diisotetradecanoylglycerol in the cytosol. isotetradecanoyl-phosphatidate cytidylyltransferase (EC 2.7.7.41), no gene assigned.
- L-Serine + CDP-1,2-diisotetradecanoylglycerol => CMP + H+ + Diisotetradecanoylphosphatidylserine in the cytosol. isotetradecanoyl-CDPdiacylglycerol-serine O-phosphatidyltransferase (EC 2.7.8.8), no gene assigned.
- Glycerol-3-phosphate + CDP-1,2-diisotetradecanoylglycerol => CMP + Diisotetradecanoylphosphatidylglycerophosphate in the cytosol. isotetradecanoyl-CDPdiacylglycerol:sn-glycerol-3-phosphate 3-phosphatidyltransferase (EC 2.7.8.5), no gene assigned.
- H2O + Diisotetradecanoylphosphatidylglycerophosphate => Phosphate + H+ + Diisotetradecanoylphosphatidylglycerol in the cytosol. isotetradecanoyl-Phosphatidylglycerophosphate phosphohydrolase (EC 3.1.3.27), no gene assigned.
- H2O + 1,2-diisotetradecanoyl-sn-glycerol 3-phosphate => Phosphate + H+ + 1,2-Diisotetradecanoyl-sn-glycerol in the cytosol. isotetradecanoyl-phosphatidic acid phosphatase (EC 3.1.3.4), no gene assigned.
- ATP + 1,2-Diisotetradecanoyl-sn-glycerol => ADP + 1,2-diisotetradecanoyl-sn-glycerol 3-phosphate in the cytosol. isotetradecanoyl-Diacylglycerol kinase (EC 2.7.1.107), no gene assigned.
- ATP + CoA + H+ + fa1 => PPi + AMP + Iso-C14:0 CoA in the cytosol. fatty-acid--CoA ligase (Iso-C14:0) (EC 6.2.1.3), no gene assigned.
- 12 NADPH + 17 H+ + 6 Malonyl-CoA + Isovaleryl-CoA => 5 H2O + 12 NADP + 7 CoA + 6 CO2 + fa11 in the cytosol. KAS11 (EC 2.3.1.41), no gene assigned.
- ATP + CoA + H+ + fa11 => PPi + AMP + fa11coa in the cytosol. FACOAL170(ISO) (EC 6.2.1.3), no gene assigned.
- Glycerol-3-phosphate + fa11coa => CoA + 1-isoheptadecanoyl-sn-glycerol 3-phosphate in the cytosol. isoheptadecanoyl-glycerol-3-phosphate O-acyltransferase (EC 2.3.1.15), no gene assigned.
- fa11coa + 1-isoheptadecanoyl-sn-glycerol 3-phosphate => CoA + 1,2-diisoheptadecanoyl-sn-glycerol 3-phosphate in the cytosol. isoheptadecanoyl-1-acylglycerol-3-phosphate O-acyltransferase (EC 2.3.1.51), no gene assigned.
- CTP + 1,2-diisoheptadecanoyl-sn-glycerol 3-phosphate <=> PPi + CDP-1,2-diisoheptadecanoylglycerol in the cytosol. isoheptadecanoyl-phosphatidate cytidylyltransferase (EC 2.7.7.41), no gene assigned.
- L-Serine + CDP-1,2-diisoheptadecanoylglycerol => CMP + H+ + Diisoheptadecanoylphosphatidylserine in the cytosol. isoheptadecanoyl-CDPdiacylglycerol-serine O-phosphatidyltransferase (EC 2.7.8.8), no gene assigned.
- Glycerol-3-phosphate + CDP-1,2-diisoheptadecanoylglycerol => CMP + Diisoheptadecanoylphosphatidylglycerophosphate in the cytosol. isoheptadecanoyl-CDPdiacylglycerol:sn-glycerol-3-phosphate 3-phosphatidyltransferase (EC 2.7.8.5), no gene assigned.
- H2O + Diisoheptadecanoylphosphatidylglycerophosphate => Phosphate + H+ + Diisoheptadecanoylphosphatidylglycerol in the cytosol. isoheptadecanoyl-Phosphatidylglycerophosphate phosphohydrolase (EC 3.1.3.27), no gene assigned.
- H2O + 1,2-diisoheptadecanoyl-sn-glycerol 3-phosphate => Phosphate + H+ + 1,2-Diisoheptadecanoyl-sn-glycerol in the cytosol. isoheptadecanoyl-phosphatidic acid phosphatase (EC 3.1.3.4), no gene assigned.
- ATP + 1,2-Diisoheptadecanoyl-sn-glycerol => ADP + 1,2-diisoheptadecanoyl-sn-glycerol 3-phosphate in the cytosol. isoheptadecanoyl-Diacylglycerol kinase (EC 2.7.1.107), no gene assigned.
- ATP + CoA + H+ + fa11 => PPi + AMP + Iso-C17:0 CoA in the cytosol. fatty-acid--CoA ligase (Iso-C17:0) (EC 6.2.1.3), no gene assigned.
- 12 NADPH + 17 H+ + 6 Malonyl-CoA + 2-Methylbutyryl-CoA => 5 H2O + 12 NADP + 7 CoA + 6 CO2 + fa12 in the cytosol. KAS12 (EC 2.3.1.41), no gene assigned.
- ATP + CoA + H+ + fa12 => PPi + AMP + fa12coa in the cytosol. FACOAL170(anteiso) (EC 6.2.1.3), no gene assigned.
- Glycerol-3-phosphate + fa12coa => CoA + 1-anteisoheptadecanoyl-sn-glycerol 3-phosphate in the cytosol. anteisoheptadecanoyl-glycerol-3-phosphate O-acyltransferase (EC 2.3.1.15), no gene assigned.
- fa12coa + 1-anteisoheptadecanoyl-sn-glycerol 3-phosphate => CoA + 1,2-dianteisoheptadecanoyl-sn-glycerol 3-phosphate in the cytosol. anteisoheptadecanoyl-1-acylglycerol-3-phosphate O-acyltransferase (EC 2.3.1.51), no gene assigned.
- CTP + 1,2-dianteisoheptadecanoyl-sn-glycerol 3-phosphate <=> PPi + CDP-1,2-dianteisoheptadecanoylglycerol in the cytosol. anteisoheptadecanoyl-phosphatidate cytidylyltransferase (EC 2.7.7.41), no gene assigned.
- L-Serine + CDP-1,2-dianteisoheptadecanoylglycerol => CMP + H+ + Dianteisoheptadecanoylphosphatidylserine in the cytosol. anteisoheptadecanoyl-CDPdiacylglycerol-serine O-phosphatidyltransferase (EC 2.7.8.8), no gene assigned.
- Glycerol-3-phosphate + CDP-1,2-dianteisoheptadecanoylglycerol => CMP + Dianteisoheptadecanoylphosphatidylglycerophosphate in the cytosol. anteisoheptadecanoyl-CDPdiacylglycerol:sn-glycerol-3-phosphate 3-phosphatidyltransferase (EC 2.7.8.5), no gene assigned.
- H2O + Dianteisoheptadecanoylphosphatidylglycerophosphate => Phosphate + H+ + Dianteisoheptadecanoylphosphatidylglycerol in the cytosol. anteisoheptadecanoyl-Phosphatidylglycerophosphate phosphohydrolase (EC 3.1.3.27), no gene assigned.
- H2O + 1,2-dianteisoheptadecanoyl-sn-glycerol 3-phosphate => Phosphate + H+ + 1,2-Dianteisoheptadecanoyl-sn-glycerol in the cytosol. anteisoheptadecanoyl-phosphatidic acid phosphatase (EC 3.1.3.4), no gene assigned.
- ATP + 1,2-Dianteisoheptadecanoyl-sn-glycerol => ADP + 1,2-dianteisoheptadecanoyl-sn-glycerol 3-phosphate in the cytosol. anteisoheptadecanoyl-Diacylglycerol kinase (EC 2.7.1.107), no gene assigned.
- ATP + CoA + H+ + fa12 => PPi + AMP + Anteiso-C17:0 CoA in the cytosol. fatty-acid--CoA ligase (anteiso-C17:0) (EC 6.2.1.3), no gene assigned.
- 10 NADPH + 14 H+ + 5 Malonyl-CoA + Isovaleryl-CoA => 4 H2O + 10 NADP + 6 CoA + 5 CO2 + fa3 in the cytosol. KAS3 (EC 2.3.1.41), no gene assigned.
- ATP + CoA + H+ + fa3 => PPi + AMP + fa3coa in the cytosol. FACOAL150(ISO) (EC 6.2.1.3), no gene assigned.
- Glycerol-3-phosphate + fa3coa => CoA + 1-isopentadecanoyl-sn-glycerol 3-phosphate in the cytosol. isopentadecanoyl-glycerol-3-phosphate O-acyltransferase (EC 2.3.1.15), no gene assigned.
- fa3coa + 1-isopentadecanoyl-sn-glycerol 3-phosphate => CoA + 1,2-diisopentadecanoyl-sn-glycerol 3-phosphate in the cytosol. isopentadecanoyl-1-acylglycerol-3-phosphate O-acyltransferase (EC 2.3.1.51), no gene assigned.
- CTP + 1,2-diisopentadecanoyl-sn-glycerol 3-phosphate <=> PPi + CDP-1,2-diisopentadecanoylglycerol in the cytosol. isopentadecanoyl-phosphatidate cytidylyltransferase (EC 2.7.7.41), no gene assigned.
- L-Serine + CDP-1,2-diisopentadecanoylglycerol => CMP + H+ + Diisopentadecanoylphosphatidylserine in the cytosol. isopentadecanoyl-CDPdiacylglycerol-serine O-phosphatidyltransferase (EC 2.7.8.8), no gene assigned.
- Glycerol-3-phosphate + CDP-1,2-diisopentadecanoylglycerol => CMP + Diisopentadecanoylphosphatidylglycerophosphate in the cytosol. isopentadecanoyl-CDPdiacylglycerol:sn-glycerol-3-phosphate 3-phosphatidyltransferase (EC 2.7.8.5), no gene assigned.
- H2O + Diisopentadecanoylphosphatidylglycerophosphate => Phosphate + H+ + Diisopentadecanoylphosphatidylglycerol in the cytosol. isopentadecanoyl-Phosphatidylglycerophosphate phosphohydrolase (EC 3.1.3.27), no gene assigned.
- H2O + 1,2-diisopentadecanoyl-sn-glycerol 3-phosphate => Phosphate + H+ + 1,2-Diisopentadecanoyl-sn-glycerol in the cytosol. isopentadecanoyl-phosphatidic acid phosphatase (EC 3.1.3.4), no gene assigned.
- ATP + 1,2-Diisopentadecanoyl-sn-glycerol => ADP + 1,2-diisopentadecanoyl-sn-glycerol 3-phosphate in the cytosol. isopentadecanoyl-Diacylglycerol kinase (EC 2.7.1.107), no gene assigned.
- ATP + CoA + H+ + fa3 => PPi + AMP + Iso-C15:0 CoA in the cytosol. fatty-acid--CoA ligase (Iso-C15:0) (EC 6.2.1.3), no gene assigned.
- 10 NADPH + 14 H+ + 5 Malonyl-CoA + 2-Methylbutyryl-CoA => 4 H2O + 10 NADP + 6 CoA + 5 CO2 + fa4 in the cytosol. KAS4 (EC 2.3.1.41), no gene assigned.
- ATP + CoA + H+ + fa4 => PPi + AMP + fa4coa in the cytosol. FACOAL150(anteiso) (EC 6.2.1.3), no gene assigned.
- Glycerol-3-phosphate + fa4coa => CoA + 1-anteisopentadecanoyl-sn-glycerol 3-phosphate in the cytosol. anteisopentadecanoyl-glycerol-3-phosphate O-acyltransferase (EC 2.3.1.15), no gene assigned.
- fa4coa + 1-anteisopentadecanoyl-sn-glycerol 3-phosphate => CoA + 1,2-dianteisopentadecanoyl-sn-glycerol 3-phosphate in the cytosol. anteisopentadecanoyl-1-acylglycerol-3-phosphate O-acyltransferase (EC 2.3.1.51), no gene assigned.
- CTP + 1,2-dianteisopentadecanoyl-sn-glycerol 3-phosphate <=> PPi + CDP-1,2-dianteisopentadecanoylglycerol in the cytosol. anteisopentadecanoyl-phosphatidate cytidylyltransferase (EC 2.7.7.41), no gene assigned.
- L-Serine + CDP-1,2-dianteisopentadecanoylglycerol => CMP + H+ + Dianteisopentadecanoylphosphatidylserine in the cytosol. anteisopentadecanoyl-CDPdiacylglycerol-serine O-phosphatidyltransferase (EC 2.7.8.8), no gene assigned.
- Glycerol-3-phosphate + CDP-1,2-dianteisopentadecanoylglycerol => CMP + Dianteisopentadecanoylphosphatidylglycerophosphate in the cytosol. anteisopentadecanoyl-CDPdiacylglycerol:sn-glycerol-3-phosphate 3-phosphatidyltransferase (EC 2.7.8.5), no gene assigned.
- H2O + Dianteisopentadecanoylphosphatidylglycerophosphate => Phosphate + H+ + Dianteisopentadecanoylphosphatidylglycerol in the cytosol. anteisopentadecanoyl-Phosphatidylglycerophosphate phosphohydrolase (EC 3.1.3.27), no gene assigned.
- H2O + 1,2-dianteisopentadecanoyl-sn-glycerol 3-phosphate => Phosphate + H+ + 1,2-Dianteisopentadecanoyl-sn-glycerol in the cytosol. anteisopentadecanoyl-phosphatidic acid phosphatase (EC 3.1.3.4), no gene assigned.
- ATP + 1,2-Dianteisopentadecanoyl-sn-glycerol => ADP + 1,2-dianteisopentadecanoyl-sn-glycerol 3-phosphate in the cytosol. anteisopentadecanoyl-Diacylglycerol kinase (EC 2.7.1.107), no gene assigned.
- ATP + CoA + H+ + fa4 => PPi + AMP + Anteiso-C15:0 CoA in the cytosol. fatty-acid--CoA ligase (anteiso-C15:0) (EC 6.2.1.3), no gene assigned.
- 12 NADPH + 17 H+ + 6 Malonyl-CoA + Isobutyryl-CoA => 5 H2O + 12 NADP + 7 CoA + 6 CO2 + fa6 in the cytosol. KAS6 (EC 2.3.1.41), no gene assigned.
- ATP + CoA + H+ + fa6 => PPi + AMP + fa6coa in the cytosol. FACOAL160(ISO) (EC 6.2.1.3), no gene assigned.
- Glycerol-3-phosphate + fa6coa => CoA + 1-isohexadecanoyl-sn-glycerol 3-phosphate in the cytosol. isohexadecanoyl-glycerol-3-phosphate O-acyltransferase (EC 2.3.1.15), no gene assigned.
- fa6coa + 1-isohexadecanoyl-sn-glycerol 3-phosphate => CoA + 1,2-diisohexadecanoyl-sn-glycerol 3-phosphate in the cytosol. isohexadecanoyl-1-acylglycerol-3-phosphate O-acyltransferase (EC 2.3.1.51), no gene assigned.
- CTP + 1,2-diisohexadecanoyl-sn-glycerol 3-phosphate <=> PPi + CDP-1,2-diisohexadecanoylglycerol in the cytosol. isohexadecanoyl-phosphatidate cytidylyltransferase (EC 2.7.7.41), no gene assigned.
- L-Serine + CDP-1,2-diisohexadecanoylglycerol => CMP + H+ + Diisohexadecanoylphosphatidylserine in the cytosol. isohexadecanoyl-CDPdiacylglycerol-serine O-phosphatidyltransferase (EC 2.7.8.8), no gene assigned.
- Glycerol-3-phosphate + CDP-1,2-diisohexadecanoylglycerol => CMP + Diisohexadecanoylphosphatidylglycerophosphate in the cytosol. isohexadecanoyl-CDPdiacylglycerol:sn-glycerol-3-phosphate 3-phosphatidyltransferase (EC 2.7.8.5), no gene assigned.
- H2O + Diisohexadecanoylphosphatidylglycerophosphate => Phosphate + H+ + Diisohexadecanoylphosphatidylglycerol in the cytosol. isohexadecanoyl-Phosphatidylglycerophosphate phosphohydrolase (EC 3.1.3.27), no gene assigned.
- H2O + 1,2-diisohexadecanoyl-sn-glycerol 3-phosphate => Phosphate + H+ + 1,2-Diisohexadecanoyl-sn-glycerol in the cytosol. isohexadecanoyl-phosphatidic acid phosphatase (EC 3.1.3.4), no gene assigned.
- ATP + 1,2-Diisohexadecanoyl-sn-glycerol => ADP + 1,2-diisohexadecanoyl-sn-glycerol 3-phosphate in the cytosol. isohexadecanoyl-Diacylglycerol kinase (EC 2.7.1.107), no gene assigned.
- ATP + CoA + H+ + fa6 => PPi + AMP + Iso-C16:0 CoA in the cytosol. fatty-acid--CoA ligase (Iso-C16:0) (EC 6.2.1.3), no gene assigned.
- 11 NADPH + 16 H+ + 6 Malonyl-CoA + 2-Methylbutyryl-CoA <=> 5 H2O + 11 NADP + 7 CoA + 6 CO2 + Fatty acid (Anteiso-C17:1) in the cytosol. b-ketoacyl synthetase (Anteiso-C17:1) (EC 2.3.1.41), no gene assigned.
- ATP + CoA + Fatty acid (Anteiso-C17:1) => PPi + AMP + Anteiso-C17:1 CoA in the cytosol. fatty-acid--CoA ligase (anteiso-C17:1) (EC 6.2.1.3), no gene assigned.
- 16 NADPH + Acetyl-CoA + 23 H+ + 8 Malonyl-CoA => 7 H2O + 16 NADP + 9 CoA + 8 CO2 + ocdca in the cytosol. b-ketoacyl synthetase (n-C18:0) (EC 2.3.1.41), no gene assigned.
- ATP + CoA + H+ + ocdca => PPi + AMP + strcoa in the cytosol. fatty-acid-CoA ligase (octadecanoate transport via vectoral Co-A coupling) (EC 6.2.1.3), no gene assigned.
- strcoa + 1-octadecanoyl-sn-glycerol 3-phosphate => CoA + 1,2-dioctadecanoyl-sn-glycerol 3-phosphate in the cytosol. stearoyl-1-acylglycerol-3-phosphate O-acyltransferase (EC 2.3.1.51), no gene assigned.
- CTP + 1,2-dioctadecanoyl-sn-glycerol 3-phosphate <=> PPi + CDP-1,2-dioctadecanoylglycerol in the cytosol. CDP-diacylglycerol synthetase (n-C18:0) (EC 2.7.7.41), no gene assigned.
- Glycerol-3-phosphate + CDP-1,2-dioctadecanoylglycerol <=> CMP + Phosphatidylglycerophosphate dioctadecanoyl in the cytosol. Phosphatidylglycerol synthase (n-C18:0) (EC 2.7.8.5), no gene assigned.
- H2O + Phosphatidylglycerophosphate dioctadecanoyl => Phosphate + H+ + Phosphatidylglycerol dioctadecanoyl in the cytosol. phosphatidylglycerol phosphate phosphatase (n-C18:0) (EC 3.1.3.27), no gene assigned.
- L-Serine + CDP-1,2-dioctadecanoylglycerol => CMP + H+ + phosphatidylserine dioctadecanoyl in the cytosol. Phosphatidylserine syntase (n-C18:0) (EC 2.7.8.8), no gene assigned.
- H2O + 1,2-dioctadecanoyl-sn-glycerol 3-phosphate => Phosphate + H+ + 1,2-Diacyl-sn-glycerol dioctadecanoyl in the cytosol. Phosphatidate phosphatase (n-C18:0) (EC 3.1.3.4), no gene assigned.
- ATP + 1,2-Diacyl-sn-glycerol dioctadecanoyl => ADP + 1,2-dioctadecanoyl-sn-glycerol 3-phosphate in the cytosol. diacylglycerol kinase (n-C18:0) (EC 2.7.1.107), no gene assigned.
- 15 NADPH + Acetyl-CoA + 22 H+ + 8 Malonyl-CoA => 7 H2O + 15 NADP + 9 CoA + 8 CO2 + octadecenoate in the cytosol. b-ketoacyl synthetase (n-C18:1) (EC 2.3.1.41), no gene assigned.
- ATP + CoA + H+ + octadecenoate => PPi + AMP + Octadecenoyl-CoA in the cytosol. fatty-acid-CoA ligase (octadecenoate transport via vectoral Co-A coupling) (EC 6.2.1.3), no gene assigned.
- 11 NADPH + 16 H+ + 6 Malonyl-CoA + Isobutyryl-CoA <=> 5 H2O + 11 NADP + 7 CoA + 6 CO2 + Fatty acid (Iso-C16:1) in the cytosol. b-ketoacyl synthetase (Iso-C16:1) (EC 2.3.1.41), no gene assigned.
- ATP + CoA + Fatty acid (Iso-C16:1) => PPi + AMP + Iso-C16:1 CoA in the cytosol. fatty-acid--CoA ligase (Iso-C16:1) (EC 6.2.1.3), no gene assigned.
- 13 NADPH + Acetyl-CoA + 19 H+ + 7 Malonyl-CoA => 6 H2O + 13 NADP + 8 CoA + 7 CO2 + hexadecenoate in the cytosol. b-ketoacyl synthetase (n-C16:1) (EC 2.3.1.41), no gene assigned.
- ATP + CoA + H+ + hexadecenoate => PPi + AMP + Hexadecenoyl-CoA in the cytosol. fatty-acid-CoA ligase (hexadecenoate transport via vectoral Co-A coupling) (EC 6.2.1.3), no gene assigned.
- 11 NADPH + 16 H+ + 6 Malonyl-CoA + Isovaleryl-CoA <=> 5 H2O + 11 NADP + 7 CoA + 6 CO2 + Fatty acid (Iso-C17:1) in the cytosol. b-ketoacyl synthetase (Iso-C17:1) (EC 2.3.1.41), no gene assigned.
- ATP + CoA + Fatty acid (Iso-C17:1) => PPi + AMP + Iso-C17:1 CoA in the cytosol. fatty-acid--CoA ligase (Iso-C17:1) (EC 6.2.1.3), no gene assigned.
- ATP + H2CO3 + Holo-[carboxylase] <=> ADP + Phosphate + H+ + Carboxybiotin-carboxyl-carrier protein in the cytosol. biotin-carboxyl-carrier-protein:carbon-dioxide ligase (ADP-forming) (EC 6.3.4.14), no gene assigned.
- Acetyl-CoA + D-Glucose => CoA + 6-Acetyl-D-glucose in the cytosol. D-glucose O-acetyltransferase (EC 2.3.1.79), no gene assigned.
- Acetyl-CoA + Spermidine => CoA + H+ + N8-Acetylspermidine in the cytosol. Spermidine acetyltransferase (N8) (EC 2.3.1.57), no gene assigned.
- 2 Acetyl-CoA + Spermine => 2 CoA + 2 H+ + N1,N12-Diacetylspermine in the cytosol. Spermidine acetyltransferase (spermine) (EC 2.3.1.57), no gene assigned.
- Acetyl-CoA + 2-Oxoglutarate => CoA + H+ + trans-homoaconitate in the cytosol. alpha-ketoglutarate:CoA ligase (EC 4.1.3.-), no gene assigned.
- Acetyl-CoA + Phosphinothricin <=> CoA + N-Acetylphinothricin in the cytosol. acetyl-CoA:phosphinothricin N-acetyltransferase (EC 2.3.1.183), no gene assigned.
- 2 L-Glutamate + Oxidizedferredoxin <=> 2-Oxoglutarate + L-Glutamine + 2 H+ + Reducedferredoxin in the cytosol. L-Glutamate:ferredoxin oxidoreductase (transaminating) (EC 1.4.7.1), no gene assigned.
- 2-Oxoglutarate + 4-Hydroxy-L-glutamate <=> L-Glutamate + 4-Hydroxy-2-oxoglutarate in the cytosol. 4-Hydroxy-L-glutamate:2-oxoglutarate aminotransferase (EC 2.6.1.23, 2.6.1.1), no gene assigned.
- ATP + L-Glutamate + 10-Formyltetrahydrofolate => ADP + Phosphate + H+ + 10-Formyl-THF-L-glutamate in the cytosol. 10-Formyltetrahydrofolate:L-glutamate ligase (ADP-forming) (EC 6.3.2.12, 6.3.2.17), no gene assigned.
- ATP + L-Glutamate + 10-Formyl-THF-L-glutamate => ADP + Phosphate + H+ + 10-Formyl-THF-polyglutamate in the cytosol. 10-Formyltetrahydrofolyl L-glutamate:L-glutamate gamma-ligase (EC 6.3.2.17), no gene assigned.
- 2-Oxoglutarate + D-Lysine <=> L-Glutamate + 2-Oxo-6-aminocaproate in the cytosol. D-Lysine:2-oxoglutarate aminotransferase (EC 2.6.1.21), no gene assigned.
- NADPH + CO2 + 2-Oxoglutarate => NADP + 2 H+ + Oxalosuccinate in the cytosol. Oxalosuccinate:NADP+ oxidoreductase (decarboxylating) (EC 1.1.1.42), no gene assigned.
- CO2 + H+ + Succinyl-CoA + Reducedferredoxin <=> CoA + 2-Oxoglutarate + Oxidizedferredoxin in the cytosol. 2-oxoglutarate synthase (rev) (EC 1.2.7.3), no gene assigned.
- NADH + 2-Oxoglutarate + H+ => NAD + 2-Hydroxyglutarate in the cytosol. rxn11732 (EC 1.1.1.95), no gene assigned.
- 2 Oxidizedferredoxin + H2 => 2 H+ + 2 Reducedferredoxin in the cytosol. Reduced ferredoxin:H+ oxidoreductase (EC 1.12.7.2), no gene assigned.
- 7 H+ + Sulfite + 3 Reducedferredoxin => 3 H2O + H2S + 3 Oxidizedferredoxin in the cytosol. Hydrogen-sulfide:ferredoxin oxidoreductase (EC 1.8.7.1), no gene assigned.
- NADP + H+ + Reducedferredoxin <=> NADPH + Oxidizedferredoxin in the cytosol. Ferredoxin:NADP+ oxidoreductase (EC 1.18.1.2), no gene assigned.
- CoA + 2-Oxobutyrate + Oxidizedferredoxin <=> CO2 + H+ + Propionyl-CoA + Reducedferredoxin in the cytosol. 2-oxobutanoate:ferredoxin 2-oxidoreductase (CoA-propionylating) (EC 1.2.7.1, 1.2.7.2), no gene assigned.
- CO2 + H+ + S-2-(Indol-3-yl)acetyl-CoA + Reducedferredoxin => CoA + Indolepyruvate + Oxidizedferredoxin in the cytosol. 3-(indol-3-yl)pyruvate:ferredoxin oxidoreductase (EC 1.2.7.8), no gene assigned.
- 3 H2O + Selenide + 6 Oxidizedferredoxin <=> 6 H+ + Selenite + 6 Reducedferredoxin in the cytosol. Hydrogen-sulfide:ferredoxin oxidoreductase (EC 1.8.7.1), no gene assigned.
- AMP + Cytochrome c3+ + Selenite => 2 H+ + Cytochrome c2+ + Adenylylselenate in the cytosol. AMP,sulfite:(acceptor) oxidoreductase (EC 1.8.99.2), no gene assigned.
- 2 Cytochrome c2+ + Adenylylselenate => AMP + 2 Cytochrome c3+ + Selenite in the cytosol. AMP,sulfite:(acceptor) oxidoreductase (EC 1.8.99.2), no gene assigned.
- ATP + Adenylylselenate <=> ADP + H+ + 3'-Phosphoadenylylselenate in the cytosol. ATP:adenylylsulfate 3'-phosphotransferase (EC 2.7.1.25), no gene assigned.
- Pyruvate + H+ + Protein N-pros-phosphohistidine => Phosphoenolpyruvate + Protein histidine in the cytosol. Phosphoenolpyruvate:protein-L-histidine N-pros-phosphotransferase (EC 2.7.3.9), no gene assigned.
- Phosphoenolpyruvate + CDP => Pyruvate + CTP in the cytosol. CTP:pyruvate O2-phosphotransferase (EC 2.7.1.40), no gene assigned.
- CoA + Pyruvate + FMN + H+ => CO2 + Acetyl-CoA + FMNH2 in the cytosol. PDH2 (EC 1.2.7.1), no gene assigned.
- 5-10-Methylenetetrahydrofolate + dUMP + FMNH2 <=> FMN + Tetrahydrofolate + dTMP in the cytosol. TMDSf (EC 2.1.1.45), no gene assigned.
- NAD + Tetrahydrofolate => NADH + 3 H+ + Folate in the cytosol. 5,6,7,8-Tetrahydrofolate:NAD+ oxidoreductase (EC 1.5.1.3), no gene assigned.
- NADP + Tetrahydrofolate => NADPH + 3 H+ + Folate in the cytosol. 5,6,7,8-Tetrahydrofolate:NADP+ oxidoreductase (EC 1.5.1.3), no gene assigned.
- Pyruvate + dCTP <=> Phosphoenolpyruvate + dCDP in the cytosol. rxn90004 (EC 2.7.1.40), no gene assigned.
- UDP + Phosphoenolpyruvate => Pyruvate + UTP in the cytosol. UTP:pyruvate O2-phosphotransferase (EC 2.7.1.40), no gene assigned.
- Pyruvate + TTP <=> Phosphoenolpyruvate + dTDP in the cytosol. rxn90005 (EC 2.7.1.40), no gene assigned.
- Phosphoenolpyruvate + IDP => Pyruvate + ITP in the cytosol. ITP:pyruvate O2-phosphotransferase (EC 2.7.1.40), no gene assigned.
- ITP + D-fructose-6-phosphate => IDP + D-fructose-1,6-bisphosphate in the cytosol. ITP:D-fructose-6-phosphate 1-phosphotransferase (EC 2.7.1.11), no gene assigned.
- AMP + ITP <=> ADP + IDP in the cytosol. adentylate kinase (ITP) (EC 2.7.4.3), no gene assigned.
- ITP + Sedoheptulose7-phosphate => IDP + Sedoheptulose 1,7-bisphosphate in the cytosol. ITP:Sedoheptulose 7-phosphate 1-phosphotransferase (EC 2.7.1.11), no gene assigned.
- H2O + Phosphoenolpyruvate + N-Acyl-D-mannosamine 6-phosphate => Phosphate + H+ + N-Acylneuraminate 9-phosphate in the cytosol. N-Acylneuraminate 9-phosphate pyruvate-lyase (EC 2.5.1.57), no gene assigned.
- UTP + D-fructose-6-phosphate => UDP + D-fructose-1,6-bisphosphate in the cytosol. UTP:D-fructose-6-phosphate 1-phosphotransferase (EC 2.7.1.11), no gene assigned.
- UTP + Sedoheptulose7-phosphate => UDP + Sedoheptulose 1,7-bisphosphate in the cytosol. UTP:Sedoheptulose 7-phosphate 1-phosphotransferase (EC 2.7.1.11), no gene assigned.
- UTP + N-Acetyl-D-glucosamine1-phosphate <=> PPi + UDP-N-acetyl-D-galactosamine in the cytosol. UDP-N-acetylglucosamine diphosphorylase (EC 2.7.7.23), no gene assigned.
- H2O + UDP-N-acetyl-D-galactosamine => UMP + N-Acetyl-D-galactosamine 1-phosphate in the cytosol. UDP-N-acetyl-D-galactosamine pyrophosphohydrolase (periplasm) (EC 3.6.1.45), no gene assigned.
- Undecaprenylphosphate + UDP-N-acetylmuramoyl-L-alanyl-D-glutamyl-L-lysyl-D-alanyl-D-alanine <=> UMP + N-acetylmuramoyl-L-alanyl-D-glutamyl-L-lysyl-D-alanyl-D-alanine-diphosphoundecaprenol in the cytosol. UDPMurAc(oyl-L-Ala-D-gamma-Glu-L-Lys-D-Ala-D-Ala):undecaprenyl- (EC 2.7.8.13), no gene assigned.
- UDP-N-acetylglucosamine + N-acetylmuramoyl-L-alanyl-D-glutamyl-L-lysyl-D-alanyl-D-alanine-diphosphoundecaprenol <=> UDP + Undecaprenyl-diphospho-N-acetylmuramoyl-(N-acetylglucosamine)-L-alanyl-D-glutamyl-L-lysyl-D-alanyl-D-alanine in the cytosol. UDP-N-acetylglucosamine-N-acetylmuramyl-(pentapeptide)pyrophosphoryl-undecaprenol N-acetylglucosamine transferase (EC 2.4.1.227), no gene assigned.
- ATP + NH3 + Undecaprenyl-diphospho-N-acetylmuramoyl-(N-acetylglucosamine)-L-alanyl-D-glutamyl-L-lysyl-D-alanyl-D-alanine => ADP + Phosphate + H+ + Undecaprenyl-diphospho-N-acetylmuramoyl-(N-acetylglucosamine)-L-alanyl-D-glutaminyl-L-lysyl-D-alanyl-D-alanine in the cytosol. Undecaprenyl-diphospho-N-acetylmuramoyl-(N-acetylglucosamine)- (EC 6.3.1.2), no gene assigned.
- Undecaprenyl-diphospho-N-acetylmuramoyl-(N-acetylglucosamine)-L-alanyl-D-glutaminyl-L-lysyl-D-alanyl-D-alanine + 5 Glycyl-tRNA(Gly) => 5 H+ + Undecaprenyl-diphospho-N-acetylmuramoyl-(N-acetylglucosamine)-L- alanyl-D-glutaminyl-L-lysyl-(glycyl)5-D-alanyl-D-alanine + 5 tRNA(Gly) in the cytosol. L-Alanyl-tRNA:UDP-N-acetylmuramoyl-L-alanyl-D-glutamyl-L-lysyl-D- (EC 2.3.2.10), no gene assigned.
- 4 H+ + Undecaprenyl-diphospho-N-acetylmuramoyl-(N-acetylglucosamine)-L- alanyl-D-isoglutaminyl-L-lysyl-(glycyl)5-D-alanyl-D-alanine + 5 tRNA(Gly) => Undecaprenyl-diphospho-N-acetylmuramoyl-(N-acetylglucosamine)-L-alanyl-D-isoglutaminyl-L-lysyl-D-alanyl-D-alanine + 5 Glycyl-tRNA(Gly) in the cytosol. L-Alanyl-tRNA:UDP-N-acetylmuramoyl-L-alanyl-D-glutamyl-L-lysyl-D- (EC 2.3.2.10), no gene assigned.
- Undecaprenyl-diphospho-N-acetylmuramoyl-(N-acetylglucosamine)-L-alanyl-D-glutaminyl-meso-2,6-diaminopimeloyl-D-alanyl-D-alanine + 5 Glycyl-tRNA(Gly) => 5 H+ + Undecaprenyl-diphospho-N-acetylmuramoyl-(N-acetylglucosamine)-L- alanyl-D-glutaminyl-meso-2,6-diaminopimeloyl-(glycyl)5-D-alanyl-D- alanine + 5 tRNA(Gly) in the cytosol. L-Alanyl-tRNA:UDP-N-acetylmuramoyl-L-alanyl-D-glutamyl-L-lysyl-D- (EC 2.3.2.10), no gene assigned.
- CTP + D-fructose-6-phosphate => CDP + D-fructose-1,6-bisphosphate in the cytosol. CTP:D-fructose-6-phosphate 1-phosphotransferase (EC 2.7.1.11), no gene assigned.
- CTP + Sedoheptulose7-phosphate => CDP + Sedoheptulose 1,7-bisphosphate in the cytosol. CTP:Sedoheptulose 7-phosphate 1-phosphotransferase (EC 2.7.1.11), no gene assigned.
- CTP + N-Acylneuraminate => PPi + CMP-N-acylneuraminate in the cytosol. CTP:N-acylneuraminate cytidylyltransferase (EC 2.7.7.43), no gene assigned.
- CTP + 1,2-didodecanoyl-sn-glycerol 3-phosphate <=> PPi + CDP-1,2-didodecanoylglycerol in the cytosol. CDP-diacylglycerol synthetase (n-C12:0) (EC 2.7.7.41), no gene assigned.